One subsystem of Path2Models BMID000000142406, a genome-scale metabolic model of Escherichia coli (strain ATCC 33849 / DSM 4235 / NCIB 12045 / K12 / DH1): 15 reactions and 25 genes.
The model assigns no subsystems; reactions are grouped by the KEGG pathway of their KEGG reaction, so a group may be only a fragment of its pathway. Arrows are two-way because the pipeline did not curate directions.

1. O3-acetyl-L-serine:hydrogen-sulfide 2-amino-2-carboxyethyltransferase, EC 2.5.1.47, 2.5.1.49, 2.5.1.65, 4.2.99.8
   acetate + L-cysteine zwitterion ⇌ O-acetyl-L-serine zwitterion + hydrogen sulfide  (intracellular)
   Genes: EcDH1_1240 or EcDH1_1247 or MetaCyc_GJMW_1269_MONOMER or MetaCyc_GJMW_1276_MONOMER

2. acetyl-CoA:L-serine O-acetyltransferase, EC 2.3.1.30
   CoA + O-acetyl-L-serine zwitterion ⇌ acetyl-CoA(4-) + L-serine  (intracellular)
   Genes: EcDH1_0098 or MetaCyc_GJMW_99_MONOMER

3. O4-succinyl-L-homoserine:hydrogen sulfide S-(3-amino-3-carboxypropyl)transferase, EC 2.5.1.-, 2.5.1.48, 4.2.99.9
   O-succinyl-L-homoserinate(1-) + hydrogen sulfide ⇌ homocysteine zwitterion + succinate(2-)  (intracellular)
   Genes: EcDH1_4046

4. Taurine, 2-oxoglutarate:O2 oxidoreductase (sulfite-forming), EC 1.14.11.17
   CO(2) + ammonioacetaldehyde + succinate(2-) + HSO(3)(-) ⇌ 2-oxoglutarate + taurine + dioxygen  (intracellular)
   Genes: EcDH1_3239 or MetaCyc_GJMW_3307_MONOMER

5. alkanesulfonate, reduced-FMN:oxygen oxidoreductase, EC 1.14.14.5
   2 H(+) + H2O + aldehyde + flavin mononucleotide + HSO(3)(-) ⇌ FMNH2 + dioxygen + an alkanesulfonate  (intracellular)
   Genes: MetaCyc_GJMW_2759_MONOMER

6. hydrogen-sulfide:NADP+ oxidoreductase, EC 1.8.1.2, 1.8.2.2
   3 H2O + 3 NADP(+) + hydrogen sulfide ⇌ 3 H(+) + 3 NADPH + HSO(3)(-)  (intracellular)
   Genes: EcDH1_0924 or EcDH1_0925 or MetaCyc_GJMW_944_MONOMER or MetaCyc_GJMW_945_MONOMER

7. adenosine 3',5'-bisphosphate,sulfite:oxidized-thioredoxin oxidoreductase (3'-phosphoadenosine-5'-phosphosulfate -forming), EC 1.8.4.8
   H(+) + thioredoxin disulfide + adenosine 3',5'-bisphosphate + HSO(3)(-) ⇌ thioredoxin + 3'-phosphoadenosine-5'-phosphosulfate  (intracellular)
   Genes: EcDH1_0926 or MetaCyc_GJMW_944_MONOMER or MetaCyc_GJMW_946_MONOMER or MetaCyc_GJMW_3088_MONOMER

8. ATP:adenylylsulfate 3'-phosphotransferase, EC 2.7.1.25
   H(+) + 3'-phosphoadenosine-5'-phosphosulfate + ADP ⇌ adenosine 5'-phosphosulfate + ATP  (intracellular)
   Genes: EcDH1_0938 or EcDH1_3778 or MetaCyc_GJMW_958_MONOMER

9. ATP:sulfate adenylyltransferase, EC 2.7.7.4
   H(+) + ATP + sulfate ⇌ diphosphate(3-) + adenosine 5'-phosphosulfate  (intracellular)
   Genes: EcDH1_0936 or EcDH1_0937 or MetaCyc_GJMW_956_MONOMER or MetaCyc_GJMW_957_MONOMER

10. 3'-Phospho-5'-adenylyl sulfate 3'-phosphohydrolase, EC 3.1.3.7
   H2O + 3'-phosphoadenosine-5'-phosphosulfate ⇌ adenosine 5'-phosphosulfate + phosphate  (intracellular)
   Genes: EcDH1_3778 or EcDH1_0938

11. ADP:sulfate adenylyltransferase, EC 2.7.7.5
   H(+) + sulfate + ADP ⇌ adenosine 5'-phosphosulfate + phosphate  (intracellular)
   Genes: EcDH1_0936 or EcDH1_0937

12. Adenylylsulfate sulfohydrolase, EC 3.6.2.1
   H2O + adenosine 5'-phosphosulfate ⇌ 2 H(+) + AMP + sulfate  (intracellular)
   Genes: EcDH1_0936 or EcDH1_0937

13. Hydrogen-sulfide:ferredoxin oxidoreductase, EC 1.8.7.1
   8 H(+) + 3 reduced ferredoxin + HSO(3)(-) ⇌ 3 oxidized ferredoxin + 3 H2O + hydrogen sulfide  (intracellular)
   Genes: EcDH1_0924 or EcDH1_0925 or MetaCyc_GJMW_944_MONOMER

14. hydrogen-sulfide:acceptor oxidoreductase, EC 1.8.99.1
   3 H2O + hydrogen sulfide + an oxidized electron acceptor ⇌ 6 H(+) + AH2 + HSO(3)(-)  (intracellular)
   Genes: EcDH1_0924 or EcDH1_0925 or MetaCyc_GJMW_944_MONOMER

15. Succinyl-CoA:L-homoserine O-succinyltransferase, EC 2.3.1.46
   CoA + O-succinyl-L-homoserinate(1-) ⇌ L-homoserine zwitterion + succinyl-CoA(5-)  (intracellular)
   Genes: EcDH1_3984

Genes: EcDH1_0936, EcDH1_0937, MetaCyc_GJMW_956_MONOMER, MetaCyc_GJMW_957_MONOMER, EcDH1_0938, EcDH1_3778, MetaCyc_GJMW_958_MONOMER, EcDH1_4046, EcDH1_1240, EcDH1_1247, MetaCyc_GJMW_1269_MONOMER, MetaCyc_GJMW_1276_MONOMER, EcDH1_0098, MetaCyc_GJMW_99_MONOMER, EcDH1_3984, EcDH1_3239, MetaCyc_GJMW_3307_MONOMER, EcDH1_0926, MetaCyc_GJMW_944_MONOMER, MetaCyc_GJMW_946_MONOMER, MetaCyc_GJMW_3088_MONOMER, EcDH1_0924, EcDH1_0925, MetaCyc_GJMW_945_MONOMER, MetaCyc_GJMW_2759_MONOMER

Subsystem: Sulfur metabolism